trans-lycopene biosynthesis II (oxygenic phototrophs and green sulfur bacteria) in Ectocarpus
Subsystem of phaeogem Ectocarpus sp6 SP, a genome-scale metabolic model of Ectocarpus. It holds 3 reactions and 5 genes.

reaction | equation | compartment | EC | gene rule | PMID
Geranylgeranyl-diphosphate:geranylgeranyl-diphosphate | 2 geranylgeranyl diphosphate → prephytoene diphosphate + diphosphate | cytosol | - | Ecto_sp6_S_contig23_7218_1 | -
15-cis-zeta-carotene isomerase | 9,15,9'-tri-cis-ζ-carotene ⇌ 9,9'-di-cis-ζ-carotene | cytosol | - | (Ecto_sp6_S_contig42_12075_1) or (Ecto_sp6_S_contig4_11391_1) | -
rxn07343 | prolycopene → all-trans-lycopene | cytosol | - | (Ecto_sp6_S_contig58_14379_1) or (Ecto_sp6_S_contig38_10987_1) | -

Genes: Ecto_sp6_S_contig23_7218_1, Ecto_sp6_S_contig42_12075_1, Ecto_sp6_S_contig4_11391_1, Ecto_sp6_S_contig58_14379_1, Ecto_sp6_S_contig38_10987_1